A KEGG organism pathway
Organism: Intestinimonas butyriciproducens (Prokaryotes > Bacteria > Clostridia > Intestinimonas) (part 2 of 5)
Projected from a reference pathway through KEGG orthologs, so not all of it need apply to this organism.

[Reaction sequence 19 (genes listed for only part of it)]
Step 1: Pyruvate + Thiamin diphosphate => 2-(alpha-Hydroxyethyl)thiamine diphosphate. Pyruvate + Thiamin diphosphate <=> 2-(alpha-Hydroxyethyl)thiamine diphosphate + CO2 (R00014, EC 2.2.1.6). Catalysed by acetolactate synthase I/II/III large subunit: IB211_00681c; acetolactate synthase I/III small subunit: IB211_00680c.
Step 2: 2-(alpha-Hydroxyethyl)thiamine diphosphate + Enzyme N6-(lipoyl)lysine => [Dihydrolipoyllysine-residue acetyltransferase] S-acetyldihydrolipoyllysine + Thiamin diphosphate. Reaction R03270. No gene is listed for this step.
Step 3: [Dihydrolipoyllysine-residue acetyltransferase] S-acetyldihydrolipoyllysine => Acetyl-CoA + Enzyme N6-(dihydrolipoyl)lysine. Reaction R02569. No gene is listed for this step.
Alternative to steps 1-3: Pyruvate <=> Acetyl-CoA. Pyruvate + CoA + NAD+ <=> Acetyl-CoA + CO2 + NADH + H+ (R00209, EC 1.2.1.104). Catalysed by dihydrolipoyl dehydrogenase: IB211_01148. Alternatively: 2 Reduced ferredoxin + Acetyl-CoA + CO2 + 2 H+ <=> 2 Oxidized ferredoxin + Pyruvate + CoA (R01196, EC 1.2.7.1). Catalysed by pyruvate ferredoxin oxidoreductase alpha subunit: IB211_00316c; pyruvate ferredoxin oxidoreductase beta subunit: IB211_00315c; pyruvate ferredoxin oxidoreductase delta subunit: IB211_00317c; pyruvate ferredoxin oxidoreductase gamma subunit: IB211_00318c; pyruvate-ferredoxin/flavodoxin oxidoreductase: IB211_00332c. Alternatively: Pyruvate + CoA + Oxidized flavodoxin <=> Acetyl-CoA + CO2 + Reduced flavodoxin (R10866, EC 1.2.8.1). Catalysed by pyruvate-ferredoxin/flavodoxin oxidoreductase: IB211_00332c.
Step 4: Enzyme N6-(dihydrolipoyl)lysine <=> Enzyme N6-(lipoyl)lysine. Enzyme N6-(dihydrolipoyl)lysine + NAD+ <=> Enzyme N6-(lipoyl)lysine + NADH + H+ (R07618, EC 1.8.1.4). Catalysed by dihydrolipoyl dehydrogenase: IB211_01148.

[Reaction sequence 20 (genes listed for only part of it)]
Step 1: D-Glucose 1-phosphate <=> UDP-glucose. UTP + D-Glucose 1-phosphate <=> Diphosphate + UDP-glucose (R00289, EC 2.7.7.9). Catalysed by UTP--glucose-1-phosphate uridylyltransferase: IB211_00636.
Step 2: UDP-glucose <=> Amylose. Reaction R00292. No gene is listed for this step.
Step 3: From the substrate of step 1: D-Glucose 1-phosphate <=> ADP-glucose. ATP + D-Glucose 1-phosphate <=> Diphosphate + ADP-glucose (R00948, EC 2.7.7.27). Catalysed by glucose-1-phosphate adenylyltransferase: IB211_02929c, IB211_02930c.
Step 4: ADP-glucose <=> Amylose. ADP-glucose + Amylose <=> ADP + Amylose (R02421, EC 2.4.1.21). Catalysed by starch synthase: IB211_02928c.
Step 5: Amylose <=> Starch (R02110, EC 2.4.1.18). Catalysed by 1,4-alpha-glucan branching enzyme: IB211_02931c.

[Reaction sequence 21]
Step 1: 3-Phospho-D-glycerate <=> 3-Phosphonooxypyruvate. 3-Phospho-D-glycerate + NAD+ <=> 3-Phosphonooxypyruvate + NADH + H+ (R01513, EC 1.1.1.95). Catalysed by D-3-phosphoglycerate dehydrogenase / 2-oxoglutarate reductase: IB211_00383c.
Step 2: 3-Phosphonooxypyruvate <=> O-Phospho-L-serine. O-Phospho-L-serine + 2-Oxoglutarate <=> 3-Phosphonooxypyruvate + L-Glutamate (R04173, EC 2.6.1.52). Catalysed by phosphoserine aminotransferase: IB211_00384c.
Step 3: O-Phospho-L-serine <=> L-Serine. O-Phospho-L-serine + H2O <=> L-Serine + Orthophosphate (R00582, EC 3.1.3.3). Catalysed by phosphoserine / homoserine phosphotransferase: IB211_00938.

[Reaction sequence 22]
Step 1: L-Glutamate <=> L-Glutamyl 5-phosphate. ATP + L-Glutamate <=> ADP + L-Glutamyl 5-phosphate (R00239, EC 2.7.2.11). Catalysed by glutamate 5-kinase: IB211_02702.
Step 2: L-Glutamyl 5-phosphate <=> L-Glutamate 5-semialdehyde. L-Glutamate 5-semialdehyde + Orthophosphate + NADP+ <=> L-Glutamyl 5-phosphate + NADPH + H+ (R03313, EC 1.2.1.41). Catalysed by glutamate-5-semialdehyde dehydrogenase: IB211_02703.
Step 3: L-Glutamate 5-semialdehyde <=> (S)-1-Pyrroline-5-carboxylate. L-Glutamate 5-semialdehyde <=> (S)-1-Pyrroline-5-carboxylate + H2O (R03314). Non-enzymatic.
Step 4: (S)-1-Pyrroline-5-carboxylate <=> L-Proline. L-Proline + NADP+ <=> (S)-1-Pyrroline-5-carboxylate + NADPH + H+ (R01251, EC 1.5.1.2). Catalysed by pyrroline-5-carboxylate reductase: IB211_01671c.

[Reaction sequence 23]
Step 1: Carbamoyl phosphate + L-Ornithine <=> L-Citrulline. Carbamoyl phosphate + L-Ornithine <=> Orthophosphate + L-Citrulline (R01398, EC 2.1.3.3). Catalysed by ornithine carbamoyltransferase: IB211_02065c.
Step 2: L-Citrulline + L-Aspartate <=> N-(L-Arginino)succinate. ATP + L-Citrulline + L-Aspartate <=> AMP + Diphosphate + N-(L-Arginino)succinate (R01954, EC 6.3.4.5). Catalysed by argininosuccinate synthase: IB211_02072c.
Step 3: N-(L-Arginino)succinate <=> L-Arginine + Fumarate. N-(L-Arginino)succinate <=> Fumarate + L-Arginine (R01086, EC 4.3.2.1). Catalysed by argininosuccinate lyase: IB211_02071c.

[Reaction sequence 24]
Step 1: D-Mannose <=> D-Mannose 6-phosphate. ATP + D-Mannose <=> ADP + D-Mannose 6-phosphate (R01326, EC 2.7.1.1). Catalysed by hexokinase: IB211_02287c.
Step 2: D-Mannose 6-phosphate <=> D-Mannose 1-phosphate (R01818, EC 5.4.2.8). Catalysed by mannose-1-phosphate guanylyltransferase / phosphomannomutase: IB211_02898c.
Step 3: D-Mannose 1-phosphate <=> GDP-mannose. GTP + D-Mannose 1-phosphate <=> Diphosphate + GDP-mannose (R00885, EC 2.7.7.13). Catalysed by mannose-1-phosphate guanylyltransferase / phosphomannomutase: IB211_02898c.

[Reaction sequence 25]
Step 1: L-Serine <=> O-Acetyl-L-serine. L-Serine + Acetyl-CoA <=> O-Acetyl-L-serine + CoA (R00586, EC 2.3.1.30). Catalysed by serine O-acetyltransferase: IB211_02180c.
Step 2: O-Acetyl-L-serine + Hydrogen sulfide <=> L-Cysteine. O-Acetyl-L-serine + Hydrogen sulfide <=> L-Cysteine + Acetate (R00897, EC 2.5.1.47). Catalysed by cysteine synthase: IB211_00814c, IB211_03346.

[Reaction sequence 26]
Step 1: Acetyl-CoA <=> Acetyl phosphate. Acetyl-CoA + Orthophosphate <=> CoA + Acetyl phosphate (R00230, EC 2.3.1.8). Catalysed by phosphate acetyltransferase: IB211_00212; putative phosphotransacetylase: IB211_02001c, IB211_02635c.
Step 2: Acetyl phosphate <=> Acetate. ATP + Acetate <=> ADP + Acetyl phosphate (R00315, EC 2.7.2.1). Catalysed by acetate kinase: IB211_01052c.

[Reaction sequence 27 (genes listed for only part of it)]
Step 1: Palmitoyl-CoA <=> trans-Hexadec-2-enoyl-CoA. Palmitoyl-CoA + FAD <=> trans-Hexadec-2-enoyl-CoA + FADH2 (R01279, EC 1.3.8.7). Catalysed by acyl-CoA dehydrogenase: IB211_00908c.
Step 2: trans-Hexadec-2-enoyl-CoA <=> (S)-3-Hydroxyhexadecanoyl-CoA. Reaction R04738. No gene is listed for this step.
Step 3: (S)-3-Hydroxyhexadecanoyl-CoA <=> 3-Oxopalmitoyl-CoA. Reaction R04737. No gene is listed for this step.
Step 4: 3-Oxopalmitoyl-CoA <=> Tetradecanoyl-CoA + Acetyl-CoA. Tetradecanoyl-CoA + Acetyl-CoA <=> CoA + 3-Oxopalmitoyl-CoA (R03991, EC 2.3.1.16). Catalysed by acetyl-CoA acyltransferase: IB211_00615, IB211_02420c, IB211_02970c.
Step 5: Tetradecanoyl-CoA <=> trans-Tetradec-2-enoyl-CoA. Tetradecanoyl-CoA + FAD <=> trans-Tetradec-2-enoyl-CoA + FADH2 (R03990, EC 1.3.8.7). Catalysed by acyl-CoA dehydrogenase: IB211_00908c.
Step 6: trans-Tetradec-2-enoyl-CoA <=> (S)-3-Hydroxytetradecanoyl-CoA. Reaction R04740. No gene is listed for this step.
Step 7: (S)-3-Hydroxytetradecanoyl-CoA <=> 3-Oxotetradecanoyl-CoA. Reaction R04739. No gene is listed for this step.
Step 8: 3-Oxotetradecanoyl-CoA <=> Lauroyl-CoA + Acetyl-CoA. Lauroyl-CoA + Acetyl-CoA <=> CoA + 3-Oxotetradecanoyl-CoA (R03858, EC 2.3.1.16). Catalysed by acetyl-CoA acyltransferase: IB211_00615, IB211_02420c, IB211_02970c.
Step 9: Lauroyl-CoA <=> 2-trans-Dodecenoyl-CoA. Lauroyl-CoA + FAD <=> 2-trans-Dodecenoyl-CoA + FADH2 (R03857, EC 1.3.8.7). Catalysed by acyl-CoA dehydrogenase: IB211_00908c.
Step 10: 2-trans-Dodecenoyl-CoA <=> (S)-3-Hydroxydodecanoyl-CoA. Reaction R04170. No gene is listed for this step.
Step 11: (S)-3-Hydroxydodecanoyl-CoA <=> 3-Oxododecanoyl-CoA. Reaction R04741. No gene is listed for this step.
Step 12: 3-Oxododecanoyl-CoA <=> Decanoyl-CoA + Acetyl-CoA. Decanoyl-CoA + Acetyl-CoA <=> CoA + 3-Oxododecanoyl-CoA (R04742, EC 2.3.1.16). Catalysed by acetyl-CoA acyltransferase: IB211_00615, IB211_02420c, IB211_02970c.
Step 13: Decanoyl-CoA <=> trans-Dec-2-enoyl-CoA. Decanoyl-CoA + FAD <=> trans-Dec-2-enoyl-CoA + FADH2 (R04754, EC 1.3.8.7). Catalysed by acyl-CoA dehydrogenase: IB211_00908c.
Step 14: trans-Dec-2-enoyl-CoA <=> (S)-Hydroxydecanoyl-CoA. Reaction R04744. No gene is listed for this step.
Step 15: (S)-Hydroxydecanoyl-CoA <=> 3-Oxodecanoyl-CoA. Reaction R04743. No gene is listed for this step.
Step 16: 3-Oxodecanoyl-CoA <=> Octanoyl-CoA + Acetyl-CoA. Octanoyl-CoA + Acetyl-CoA <=> CoA + 3-Oxodecanoyl-CoA (R03778, EC 2.3.1.16). Catalysed by acetyl-CoA acyltransferase: IB211_00615, IB211_02420c, IB211_02970c.
Step 17: Octanoyl-CoA <=> trans-Oct-2-enoyl-CoA. Octanoyl-CoA + FAD <=> trans-Oct-2-enoyl-CoA + FADH2 (R03777, EC 1.3.8.7). Catalysed by acyl-CoA dehydrogenase: IB211_00908c.
Step 18: trans-Oct-2-enoyl-CoA <=> (S)-3-Hydroxyoctanoyl-CoA. Reaction R04746. No gene is listed for this step.
Step 19: (S)-3-Hydroxyoctanoyl-CoA <=> 3-Oxooctanoyl-CoA. Reaction R04745. No gene is listed for this step.
Step 20: 3-Oxooctanoyl-CoA <=> Hexanoyl-CoA + Acetyl-CoA. Hexanoyl-CoA + Acetyl-CoA <=> CoA + 3-Oxooctanoyl-CoA (R04747, EC 2.3.1.16). Catalysed by acetyl-CoA acyltransferase: IB211_00615, IB211_02420c, IB211_02970c.
Step 21: Hexanoyl-CoA <=> trans-Hex-2-enoyl-CoA. Hexanoyl-CoA + FAD <=> trans-Hex-2-enoyl-CoA + FADH2 (R04751, EC 1.3.8.1, 1.3.8.7). Catalysed by butyryl-CoA dehydrogenase: IB211_01884c; acyl-CoA dehydrogenase: IB211_00908c.
Step 22: trans-Hex-2-enoyl-CoA <=> (S)-Hydroxyhexanoyl-CoA. Reaction R04749. No gene is listed for this step.
Step 23: (S)-Hydroxyhexanoyl-CoA <=> 3-Oxohexanoyl-CoA. Reaction R04748. No gene is listed for this step.
Step 24: 3-Oxohexanoyl-CoA <=> Butanoyl-CoA + Acetyl-CoA. Acetyl-CoA + Butanoyl-CoA <=> CoA + 3-Oxohexanoyl-CoA (R01177, EC 2.3.1.16, 2.3.1.9). Catalysed by acetyl-CoA C-acetyltransferase: IB211_00295, IB211_00601c, IB211_03338; acetyl-CoA acyltransferase: IB211_00615, IB211_02420c, IB211_02970c.
Step 25: Butanoyl-CoA <=> Crotonoyl-CoA. Butanoyl-CoA + FAD <=> FADH2 + Crotonoyl-CoA (R01175, EC 1.3.8.1, 1.3.8.7). Catalysed by butyryl-CoA dehydrogenase: IB211_01884c; acyl-CoA dehydrogenase: IB211_00908c.
Step 26: Crotonoyl-CoA <=> (S)-3-Hydroxybutanoyl-CoA. (S)-3-Hydroxybutanoyl-CoA <=> Crotonoyl-CoA + H2O (R03026, EC 4.2.1.150). Catalysed by short-chain-enoyl-CoA hydratase: IB211_00591, IB211_00610, IB211_00612, IB211_00911, IB211_01397c, IB211_01468c, IB211_02504.
Step 27: (S)-3-Hydroxybutanoyl-CoA <=> Acetoacetyl-CoA. Reaction R01975. No gene is listed for this step.
Step 28: Acetoacetyl-CoA <=> Acetyl-CoA. 2 Acetyl-CoA <=> CoA + Acetoacetyl-CoA (R00238, EC 2.3.1.16, 2.3.1.9). Catalysed by acetyl-CoA C-acetyltransferase: IB211_00295, IB211_00601c, IB211_03338; acetyl-CoA acyltransferase: IB211_00615, IB211_02420c, IB211_02970c.

[Reaction sequence 28]
Step 1: Uroporphyrinogen III <=> Precorrin 2. 2 S-Adenosyl-L-methionine + Uroporphyrinogen III <=> 2 S-Adenosyl-L-homocysteine + Precorrin 2 (R03194, EC 2.1.1.107). Catalysed by uroporphyrinogen III methyltransferase / synthase: IB211_01529.
Step 2: Precorrin 2 <=> Sirohydrochlorin. Precorrin 2 + NAD+ <=> Sirohydrochlorin + NADH + H+ (R03947, EC 1.3.1.76). Catalysed by precorrin-2 dehydrogenase: IB211_01527.
Step 3: Sirohydrochlorin <=> Cobalt-sirohydrochlorin. Sirohydrochlorin + Cobalt ion <=> Cobalt-sirohydrochlorin + 2 H+ (R05807, EC 4.99.1.3). Catalysed by sirohydrochlorin cobaltochelatase: IB211_01520.
Step 4: Cobalt-sirohydrochlorin <=> Cobalt-factor III. Cobalt-sirohydrochlorin + S-Adenosyl-L-methionine <=> Cobalt-factor III + S-Adenosyl-L-homocysteine (R05808, EC 2.1.1.151). Catalysed by precorrin-2/cobalt-factor-2 C20-methyltransferase: IB211_01525.
Step 5: Cobalt-factor III <=> Cobalt-precorrin 4. S-Adenosyl-L-methionine + Cobalt-factor III + Reduced acceptor <=> S-Adenosyl-L-homocysteine + Cobalt-precorrin 4 + Acceptor (R11580, EC 2.1.1.272). Catalysed by precorrin-3B C17-methyltransferase / cobalt-factor III methyltransferase: IB211_01506.
Step 6: Cobalt-precorrin 4 <=> Cobalt-precorrin 5A. Cobalt-precorrin 4 + S-Adenosyl-L-methionine <=> Cobalt-precorrin 5A + S-Adenosyl-L-homocysteine (R05810, EC 2.1.1.271). Catalysed by precorrin-4/cobalt-precorrin-4 C11-methyltransferase: IB211_01504.
Step 7: Cobalt-precorrin 5A <=> Cobalt-precorrin 5B. Cobalt-precorrin 5A + H2O <=> Cobalt-precorrin 5B + Acetaldehyde (R07772, EC 3.7.1.12). Catalysed by cobalt-precorrin 5A hydrolase: IB211_01505.
Step 8: Cobalt-precorrin 5B <=> Cobalt-precorrin 6. Cobalt-precorrin 5B + S-Adenosyl-L-methionine <=> Cobalt-precorrin 6 + S-Adenosyl-L-homocysteine (R07773, EC 2.1.1.195). Catalysed by cobalt-precorrin-5B (C1)-methyltransferase: IB211_01503.
Step 9: Cobalt-precorrin 6 <=> Cobalt-dihydro-precorrin 6. Cobalt-precorrin 6 + NADH + H+ <=> Cobalt-dihydro-precorrin 6 + NAD+ (R05812, EC 1.3.1.106). Catalysed by precorrin-6A/cobalt-precorrin-6A reductase: IB211_01507.
Step 10: Cobalt-dihydro-precorrin 6 <=> Cobalt-precorrin 7. Cobalt-dihydro-precorrin 6 + S-Adenosyl-L-methionine <=> Cobalt-precorrin 7 + S-Adenosyl-L-homocysteine + CO2 (R07774, EC 2.1.1.196). Catalysed by precorrin-6B C5,15-methyltransferase / cobalt-precorrin-6B C5,C15-methyltransferase: IB211_01508.
Step 11: Cobalt-precorrin 7 <=> Cobalt-precorrin 8. Cobalt-precorrin 7 + S-Adenosyl-L-methionine <=> Cobalt-precorrin 8 + S-Adenosyl-L-homocysteine (R07775, EC 2.1.1.289). Catalysed by precorrin-6B C5,15-methyltransferase / cobalt-precorrin-6B C5,C15-methyltransferase: IB211_01508.
Step 12: Cobalt-precorrin 8 <=> Cobyrinate (R05814, EC 5.4.99.60). Catalysed by precorrin-8X/cobalt-precorrin-8 methylmutase: IB211_01519.
Step 13: Cobyrinate <=> Cob(II)yrinate a,c diamide. Cobyrinate + 2 L-Glutamine + 2 ATP + 2 H2O <=> Cob(II)yrinate a,c diamide + 2 L-Glutamate + 2 ADP + 2 Orthophosphate (R05815, EC 6.3.5.11). Catalysed by cobyrinic acid a,c-diamide synthase: IB211_01509.

[Reaction sequence 29 (genes listed for only part of it)]
Step 1: 5-Phospho-alpha-D-ribose 1-diphosphate + L-Glutamine <=> 5-Phosphoribosylamine. 5-Phosphoribosylamine + Diphosphate + L-Glutamate <=> L-Glutamine + 5-Phospho-alpha-D-ribose 1-diphosphate + H2O (R01072, EC 2.4.2.14). Catalysed by amidophosphoribosyltransferase: IB211_01421, IB211_02116.
Step 2: 5-Phosphoribosylamine <=> 5'-Phosphoribosylglycinamide. ATP + 5-Phosphoribosylamine + Glycine <=> ADP + Orthophosphate + 5'-Phosphoribosylglycinamide (R04144, EC 6.3.4.13). Catalysed by phosphoribosylamine---glycine ligase: IB211_02122.
Step 3: 5'-Phosphoribosylglycinamide <=> 5'-Phosphoribosyl-N-formylglycinamide. 10-Formyltetrahydrofolate + 5'-Phosphoribosylglycinamide <=> Tetrahydrofolate + 5'-Phosphoribosyl-N-formylglycinamide (R04325, EC 2.1.2.2). Catalysed by phosphoribosylglycinamide formyltransferase 1: IB211_02118.
Step 4: 5'-Phosphoribosyl-N-formylglycinamide <=> 2-(Formamido)-N1-(5'-phosphoribosyl)acetamidine. ATP + 5'-Phosphoribosyl-N-formylglycinamide + L-Glutamine + H2O <=> ADP + Orthophosphate + 2-(Formamido)-N1-(5'-phosphoribosyl)acetamidine + L-Glutamate (R04463, EC 6.3.5.3). Catalysed by phosphoribosylformylglycinamidine synthase: IB211_00269.
Step 5: 2-(Formamido)-N1-(5'-phosphoribosyl)acetamidine <=> Aminoimidazole ribotide. ATP + 2-(Formamido)-N1-(5'-phosphoribosyl)acetamidine <=> ADP + Orthophosphate + Aminoimidazole ribotide (R04208, EC 6.3.3.1). Catalysed by phosphoribosylformylglycinamidine cyclo-ligase: IB211_02117.
Step 6: Aminoimidazole ribotide <=> 5-Carboxyamino-1-(5-phospho-D-ribosyl)imidazole. Reaction R07404. No gene is listed for this step.
Step 7: 5-Carboxyamino-1-(5-phospho-D-ribosyl)imidazole <=> 1-(5-Phospho-D-ribosyl)-5-amino-4-imidazolecarboxylate (R07405, EC 5.4.99.18). Catalysed by 5-(carboxyamino)imidazole ribonucleotide mutase: IB211_02114.
Step 8: 1-(5-Phospho-D-ribosyl)-5-amino-4-imidazolecarboxylate <=> 1-(5'-Phosphoribosyl)-5-amino-4-(N-succinocarboxamide)-imidazole. ATP + 1-(5-Phospho-D-ribosyl)-5-amino-4-imidazolecarboxylate + L-Aspartate <=> ADP + Orthophosphate + 1-(5'-Phosphoribosyl)-5-amino-4-(N-succinocarboxamide)-imidazole (R04591, EC 6.3.2.6). Catalysed by phosphoribosylaminoimidazole-succinocarboxamide synthase: IB211_02115.
Step 9: 1-(5'-Phosphoribosyl)-5-amino-4-(N-succinocarboxamide)-imidazole <=> 1-(5'-Phosphoribosyl)-5-amino-4-imidazolecarboxamide. 1-(5'-Phosphoribosyl)-5-amino-4-(N-succinocarboxamide)-imidazole <=> Fumarate + 1-(5'-Phosphoribosyl)-5-amino-4-imidazolecarboxamide (R04559, EC 4.3.2.2). Catalysed by adenylosuccinate lyase: IB211_01814c.
Step 10: 1-(5'-Phosphoribosyl)-5-amino-4-imidazolecarboxamide <=> 1-(5'-Phosphoribosyl)-5-formamido-4-imidazolecarboxamide. 10-Formyltetrahydrofolate + 1-(5'-Phosphoribosyl)-5-amino-4-imidazolecarboxamide <=> Tetrahydrofolate + 1-(5'-Phosphoribosyl)-5-formamido-4-imidazolecarboxamide (R04560, EC 2.1.2.3). Catalysed by phosphoribosylaminoimidazolecarboxamide formyltransferase / IMP cyclohydrolase: IB211_02120.
Step 11: 1-(5'-Phosphoribosyl)-5-formamido-4-imidazolecarboxamide <=> IMP. IMP + H2O <=> 1-(5'-Phosphoribosyl)-5-formamido-4-imidazolecarboxamide (R01127, EC 3.5.4.10). Catalysed by phosphoribosylaminoimidazolecarboxamide formyltransferase / IMP cyclohydrolase: IB211_02120; IMP cyclohydrolase: IB211_02119.

[Reaction sequence 30 (genes listed for only part of it)]
Step 1: CO2 + D-Ribulose 1,5-bisphosphate <=> 3-Phospho-D-glycerate. Reaction R00024. No gene is listed for this step.
Step 2: 3-Phospho-D-glycerate <=> 3-Phospho-D-glyceroyl phosphate. Reaction R01512 (IB211_02699c), as in step 7 of reaction sequence 3.
Step 3: 3-Phospho-D-glyceroyl phosphate <=> D-Glyceraldehyde 3-phosphate. Reaction R01061 (IB211_00380c), as in step 6 of reaction sequence 3.
Step 4: D-Glyceraldehyde 3-phosphate <=> Glycerone phosphate. Reaction R01015 (IB211_02698c), as in step 5 of reaction sequence 3.
Step 5: D-Glyceraldehyde 3-phosphate + Glycerone phosphate <=> D-Fructose 1,6-bisphosphate. Reaction R01068 (IB211_01811c), as in step 4 of reaction sequence 3.
Step 6: D-Fructose 1,6-bisphosphate <=> D-Fructose 6-phosphate. D-Fructose 1,6-bisphosphate + H2O <=> D-Fructose 6-phosphate + Orthophosphate (R00762, EC 3.1.3.11). Catalysed by fructose-1,6-bisphosphatase III: IB211_01362c.
Step 7: D-Fructose 6-phosphate + D-Glyceraldehyde 3-phosphate <=> D-Erythrose 4-phosphate + D-Xylulose 5-phosphate (R01067, EC 2.2.1.1). Catalysed by transketolase: IB211_00796c, IB211_00797c, IB211_03325c, IB211_03326c.
Step 8: D-Erythrose 4-phosphate + Glycerone phosphate <=> Sedoheptulose 1,7-bisphosphate. Sedoheptulose 1,7-bisphosphate <=> Glycerone phosphate + D-Erythrose 4-phosphate (R01829, EC 4.1.2.13). Catalysed by fructose-bisphosphate aldolase, class II: IB211_01811c.
Step 9: From the product of step 7: D-Erythrose 4-phosphate + D-Fructose 6-phosphate <=> Sedoheptulose 7-phosphate + D-Glyceraldehyde 3-phosphate. Reaction R08575. No gene is listed for this step.
Step 10: From the product of step 8: Sedoheptulose 1,7-bisphosphate <=> Sedoheptulose 7-phosphate. Reaction R01845. No gene is listed for this step.
Step 11: Sedoheptulose 7-phosphate + D-Glyceraldehyde 3-phosphate <=> D-Ribose 5-phosphate + D-Xylulose 5-phosphate (R01641, EC 2.2.1.1). Catalysed by transketolase: IB211_00796c, IB211_00797c, IB211_03325c, IB211_03326c.
Step 12: D-Ribose 5-phosphate <=> D-Ribulose 5-phosphate (R01056, EC 5.3.1.6). Catalysed by ribose 5-phosphate isomerase B: IB211_02941, IB211_03327c.
Step 13: From the product of step 11: D-Xylulose 5-phosphate <=> D-Ribulose 5-phosphate. D-Ribulose 5-phosphate <=> D-Xylulose 5-phosphate (R01529, EC 5.1.3.1). Catalysed by ribulose-phosphate 3-epimerase: IB211_00664.
Step 14: D-Ribulose 5-phosphate <=> D-Ribulose 1,5-bisphosphate. Reaction R01523. No gene is listed for this step.

[Reaction sequence 31 (genes listed for only part of it)]
Step 1: 5-Phospho-alpha-D-ribose 1-diphosphate <=> 1-(5-Phospho-D-ribosyl)-ATP. 1-(5-Phospho-D-ribosyl)-ATP + Diphosphate <=> ATP + 5-Phospho-alpha-D-ribose 1-diphosphate (R01071, EC 2.4.2.17). Catalysed by ATP phosphoribosyltransferase: IB211_01551; ATP phosphoribosyltransferase regulatory subunit: IB211_01550.
Step 2: 1-(5-Phospho-D-ribosyl)-ATP <=> Phosphoribosyl-AMP. Reaction R04035. No gene is listed for this step.
Step 3: Phosphoribosyl-AMP <=> 5-(5-Phospho-D-ribosylaminoformimino)-1-(5-phosphoribosyl)-imidazole-4-carboxamide. Phosphoribosyl-AMP + H2O <=> 5-(5-Phospho-D-ribosylaminoformimino)-1-(5-phosphoribosyl)-imidazole-4-carboxamide (R04037, EC 3.5.4.19). Catalysed by phosphoribosyl-AMP cyclohydrolase: IB211_01558.
Step 4: 5-(5-Phospho-D-ribosylaminoformimino)-1-(5-phosphoribosyl)-imidazole-4-carboxamide <=> N-(5'-Phospho-D-1'-ribulosylformimino)-5-amino-1-(5''-phospho-D-ribosyl)-4-imidazolecarboxamide (R04640, EC 5.3.1.16). Catalysed by phosphoribosylformimino-5-aminoimidazole carboxamide ribotide isomerase: IB211_01555.
Step 5: N-(5'-Phospho-D-1'-ribulosylformimino)-5-amino-1-(5''-phospho-D-ribosyl)-4-imidazolecarboxamide <=> D-erythro-1-(Imidazol-4-yl)glycerol 3-phosphate. N-(5'-Phospho-D-1'-ribulosylformimino)-5-amino-1-(5''-phospho-D-ribosyl)-4-imidazolecarboxamide + L-Glutamine <=> D-erythro-1-(Imidazol-4-yl)glycerol 3-phosphate + 1-(5'-Phosphoribosyl)-5-amino-4-imidazolecarboxamide + L-Glutamate (R04558, EC 4.3.2.10). Catalysed by imidazole glycerol-phosphate synthase subunit HisF: IB211_01556; imidazole glycerol-phosphate synthase subunit HisH: IB211_01554.
Step 6: D-erythro-1-(Imidazol-4-yl)glycerol 3-phosphate <=> 3-(Imidazol-4-yl)-2-oxopropyl phosphate. D-erythro-1-(Imidazol-4-yl)glycerol 3-phosphate <=> 3-(Imidazol-4-yl)-2-oxopropyl phosphate + H2O (R03457, EC 4.2.1.19). Catalysed by imidazoleglycerol-phosphate dehydratase: IB211_01553.
Step 7: 3-(Imidazol-4-yl)-2-oxopropyl phosphate <=> L-Histidinol phosphate. L-Histidinol phosphate + 2-Oxoglutarate <=> 3-(Imidazol-4-yl)-2-oxopropyl phosphate + L-Glutamate (R03243, EC 2.6.1.9). Catalysed by histidinol-phosphate aminotransferase: IB211_01501.
Step 8: L-Histidinol phosphate <=> L-Histidinol. L-Histidinol phosphate + H2O <=> L-Histidinol + Orthophosphate (R03013, EC 3.1.3.15). Catalysed by histidinol-phosphatase (PHP family): IB211_02940.
Step 9: L-Histidinol <=> L-Histidinal. L-Histidinol + NAD+ <=> L-Histidinal + NADH + H+ (R03012, EC 1.1.1.23). Catalysed by histidinol dehydrogenase: IB211_01552.
Step 10: L-Histidinal <=> L-Histidine. L-Histidinal + H2O + NAD+ <=> L-Histidine + NADH + H+ (R01163, EC 1.1.1.23). Catalysed by histidinol dehydrogenase: IB211_01552.

[Reaction sequence 32 (genes listed for only part of it)]
Step 1: L-Aspartate <=> 4-Phospho-L-aspartate. Reaction R00480 (IB211_01198), as in step 1 of reaction sequence 5.
Step 2: 4-Phospho-L-aspartate <=> L-Aspartate 4-semialdehyde. Reaction R02291 (IB211_01679), as in step 2 of reaction sequence 5.
Step 3: L-Aspartate 4-semialdehyde <=> (2S,4S)-4-Hydroxy-2,3,4,5-tetrahydrodipicolinate. Reaction R10147 (IB211_00456, IB211_00457, IB211_01680), as in step 3 of reaction sequence 5.
Step 4: (2S,4S)-4-Hydroxy-2,3,4,5-tetrahydrodipicolinate <=> 2,3,4,5-Tetrahydrodipicolinate. Reaction R04198 (IB211_01682), as in step 4 of reaction sequence 5. Alternatively: Reaction R04199 (IB211_01682), as in step 4 of reaction sequence 5.
Step 5: 2,3,4,5-Tetrahydrodipicolinate <=> N-Succinyl-2-L-amino-6-oxoheptanedioate. Reaction R04365. No gene is listed for this step.
Step 6: N-Succinyl-2-L-amino-6-oxoheptanedioate <=> N-Succinyl-LL-2,6-diaminoheptanedioate. N-Succinyl-LL-2,6-diaminoheptanedioate + 2-Oxoglutarate <=> N-Succinyl-2-L-amino-6-oxoheptanedioate + L-Glutamate (R04475, EC 2.6.1.17). Catalysed by acetylornithine/N-succinyldiaminopimelate aminotransferase: IB211_02066c.
Step 7: N-Succinyl-LL-2,6-diaminoheptanedioate <=> LL-2,6-Diaminoheptanedioate. N-Succinyl-LL-2,6-diaminoheptanedioate + H2O <=> Succinate + LL-2,6-Diaminoheptanedioate (R02734, EC 3.5.1.18). Catalysed by succinyl-diaminopimelate desuccinylase: IB211_02155c, IB211_02622.
Step 8: LL-2,6-Diaminoheptanedioate <=> meso-2,6-Diaminoheptanedioate. Reaction R02735 (IB211_01424), as in step 6 of reaction sequence 5.
Step 9: meso-2,6-Diaminoheptanedioate <=> L-Lysine. Reaction R00451 (IB211_00327c, IB211_02521), as in step 7 of reaction sequence 5.

[Reaction sequence 33 (genes listed for only part of it)]
Step 1: L-Aspartate <=> 4-Phospho-L-aspartate. Reaction R00480 (IB211_01198), as in step 1 of reaction sequence 5.
Step 2: 4-Phospho-L-aspartate <=> L-Aspartate 4-semialdehyde. Reaction R02291 (IB211_01679), as in step 2 of reaction sequence 5.
Step 3: L-Aspartate 4-semialdehyde <=> L-Homoserine. Reaction R01773 (IB211_01197), as in step 3 of reaction sequence 9. Alternatively: Reaction R01775 (IB211_01197), as in step 3 of reaction sequence 9.
Step 4: L-Homoserine <=> O-Succinyl-L-homoserine. Succinyl-CoA + L-Homoserine <=> CoA + O-Succinyl-L-homoserine (R01777, EC 2.3.1.46). Catalysed by homoserine O-acetyltransferase/O-succinyltransferase: IB211_00282; homoserine O-succinyltransferase/O-acetyltransferase: IB211_00650c.
Step 5: O-Succinyl-L-homoserine <=> L-Cystathionine. Reaction R03260. No gene is listed for this step.
Step 6: From the product of step 3: L-Homoserine <=> O-Phospho-L-homoserine. Reaction R01771 (IB211_00938), as in step 4 of reaction sequence 9.
Step 7: O-Phospho-L-homoserine <=> L-Cystathionine. Reaction R13363. No gene is listed for this step.
Step 8: L-Cystathionine <=> L-Homocysteine. L-Cystathionine + H2O <=> L-Homocysteine + Ammonia + Pyruvate (R01286, EC 4.4.1.13). Catalysed by cysteine-S-conjugate beta-lyase: IB211_02278c, IB211_02429c, IB211_03068.
Step 9: L-Homocysteine <=> L-Methionine. 5-Methyltetrahydrofolate + L-Homocysteine <=> Tetrahydrofolate + L-Methionine (R00946, EC 2.1.1.13). Catalysed by 5-methyltetrahydrofolate--homocysteine methyltransferase: IB211_00202.

[Reaction sequence 34 (genes listed for only part of it)]
Step 1: Uroporphyrinogen III <=> Precorrin 2. Reaction R03194 (IB211_01529), as in step 1 of reaction sequence 28.
Step 2: Precorrin 2 <=> Precorrin 3A. S-Adenosyl-L-methionine + Precorrin 2 <=> S-Adenosyl-L-homocysteine + Precorrin 3A + H+ (R03948, EC 2.1.1.130). Catalysed by precorrin-2/cobalt-factor-2 C20-methyltransferase: IB211_01525.
Step 3: Precorrin 3A <=> Precorrin 3B. Reaction R05217. No gene is listed for this step.
Step 4: Precorrin 3B <=> Precorrin 4. S-Adenosyl-L-methionine + Precorrin 3B <=> S-Adenosyl-L-homocysteine + Precorrin 4 (R05180, EC 2.1.1.131). Catalysed by precorrin-3B C17-methyltransferase / cobalt-factor III methyltransferase: IB211_01506.
Step 5: Precorrin 4 <=> Precorrin 5. S-Adenosyl-L-methionine + Precorrin 4 <=> S-Adenosyl-L-homocysteine + Precorrin 5 (R05181, EC 2.1.1.133). Catalysed by precorrin-4/cobalt-precorrin-4 C11-methyltransferase: IB211_01504.
Step 6: Precorrin 5 <=> Precorrin 6X. Reaction R05219. No gene is listed for this step.
Step 7: Precorrin 6X <=> Precorrin 6Y. Precorrin 6Y + NADP+ <=> Precorrin 6X + NADPH + H+ (R05150, EC 1.3.1.54). Catalysed by precorrin-6A/cobalt-precorrin-6A reductase: IB211_01507.
Step 8: Precorrin 6Y <=> Precorrin 8X. 2 S-Adenosyl-L-methionine + Precorrin 6Y <=> 2 S-Adenosyl-L-homocysteine + Precorrin 8X + CO2 (R05149, EC 2.1.1.132). Catalysed by precorrin-6B C5,15-methyltransferase / cobalt-precorrin-6B C5,C15-methyltransferase: IB211_01508.
Step 9: Precorrin 8X <=> Hydrogenobyrinate (R05177, EC 5.4.99.61). Catalysed by precorrin-8X/cobalt-precorrin-8 methylmutase: IB211_01519.
Step 10: Hydrogenobyrinate <=> Hydrogenobyrinate a,c diamide. Hydrogenobyrinate + 2 L-Glutamine + 2 ATP + 2 H2O <=> Hydrogenobyrinate a,c diamide + 2 Orthophosphate + 2 L-Glutamate + 2 ADP (R05224, EC 6.3.5.9). Catalysed by cobyrinic acid a,c-diamide synthase: IB211_01509.
Step 11: Hydrogenobyrinate a,c diamide <=> Cob(II)yrinate a,c diamide. Reaction R05227. No gene is listed for this step.

[Reaction sequence 35 (genes listed for only part of it)]
Step 1: D-Glyceraldehyde 3-phosphate + Pyruvate <=> 1-Deoxy-D-xylulose 5-phosphate. Pyruvate + D-Glyceraldehyde 3-phosphate <=> 1-Deoxy-D-xylulose 5-phosphate + CO2 (R05636, EC 2.2.1.7). Catalysed by 1-deoxy-D-xylulose-5-phosphate synthase: IB211_01691c.
Step 2: 1-Deoxy-D-xylulose 5-phosphate <=> 2-C-Methyl-D-erythritol 4-phosphate. 2-C-Methyl-D-erythritol 4-phosphate + NADP+ <=> 1-Deoxy-D-xylulose 5-phosphate + NADPH + H+ (R05688, EC 1.1.1.267). Catalysed by 1-deoxy-D-xylulose-5-phosphate reductoisomerase: IB211_01546.
Step 3: 2-C-Methyl-D-erythritol 4-phosphate <=> 4-(Cytidine 5'-diphospho)-2-C-methyl-D-erythritol. 2-C-Methyl-D-erythritol 4-phosphate + CTP <=> 4-(Cytidine 5'-diphospho)-2-C-methyl-D-erythritol + Diphosphate (R05633, EC 2.7.7.60). Catalysed by 2-C-methyl-D-erythritol 4-phosphate cytidylyltransferase: IB211_01610.
Step 4: 4-(Cytidine 5'-diphospho)-2-C-methyl-D-erythritol <=> 2-Phospho-4-(cytidine 5'-diphospho)-2-C-methyl-D-erythritol. 4-(Cytidine 5'-diphospho)-2-C-methyl-D-erythritol + ATP <=> 2-Phospho-4-(cytidine 5'-diphospho)-2-C-methyl-D-erythritol + ADP (R05634, EC 2.7.1.148). Catalysed by 4-diphosphocytidyl-2-C-methyl-D-erythritol kinase: IB211_00940.
Step 5: 2-Phospho-4-(cytidine 5'-diphospho)-2-C-methyl-D-erythritol <=> 2-C-Methyl-D-erythritol 2,4-cyclodiphosphate. 2-Phospho-4-(cytidine 5'-diphospho)-2-C-methyl-D-erythritol <=> 2-C-Methyl-D-erythritol 2,4-cyclodiphosphate + CMP (R05637, EC 4.6.1.12). Catalysed by 2-C-methyl-D-erythritol 2,4-cyclodiphosphate synthase: IB211_01611.
Step 6: 2-C-Methyl-D-erythritol 2,4-cyclodiphosphate <=> 1-Hydroxy-2-methyl-2-butenyl 4-diphosphate. 2-C-Methyl-D-erythritol 2,4-cyclodiphosphate + 2 Reduced ferredoxin <=> 1-Hydroxy-2-methyl-2-butenyl 4-diphosphate + H2O + 2 Oxidized ferredoxin (R08689, EC 1.17.7.1). Catalysed by (E)-4-hydroxy-3-methylbut-2-enyl-diphosphate synthase: IB211_01548. Alternatively: 1-Hydroxy-2-methyl-2-butenyl 4-diphosphate + H2O + Oxidized flavodoxin <=> 2-C-Methyl-D-erythritol 2,4-cyclodiphosphate + Reduced flavodoxin (R10859, EC 1.17.7.3). Catalysed by (E)-4-hydroxy-3-methylbut-2-enyl-diphosphate synthase: IB211_01548.
Step 7: 1-Hydroxy-2-methyl-2-butenyl 4-diphosphate <=> Isopentenyl diphosphate. Reaction R05884. No gene is listed for this step.
Step 8: Isopentenyl diphosphate <=> Dimethylallyl diphosphate. Reaction R01123. No gene is listed for this step.

[Reaction sequence 36 (genes listed for only part of it)]
Step 1: L-Glutamyl-tRNA(Glu) <=> (S)-4-Amino-5-oxopentanoate. L-Glutamyl-tRNA(Glu) + NADPH + H+ <=> (S)-4-Amino-5-oxopentanoate + tRNA(Glu) + NADP+ (R04109, EC 1.2.1.70). Catalysed by glutamyl-tRNA reductase: IB211_01526.
Step 2: (S)-4-Amino-5-oxopentanoate <=> 5-Aminolevulinate. 5-Aminolevulinate <=> (S)-4-Amino-5-oxopentanoate (R02272, EC 5.4.3.8). Catalysed by glutamate-1-semialdehyde 2,1-aminomutase: IB211_01531.
Step 3: 5-Aminolevulinate <=> Porphobilinogen. 2 5-Aminolevulinate <=> Porphobilinogen + 2 H2O (R00036, EC 4.2.1.24). Catalysed by porphobilinogen synthase: IB211_01530.
Step 4: Porphobilinogen <=> Hydroxymethylbilane. 4 Porphobilinogen + H2O <=> Hydroxymethylbilane + 4 Ammonia (R00084, EC 2.5.1.61). Catalysed by hydroxymethylbilane synthase: IB211_01528.
Step 5: Hydroxymethylbilane <=> Uroporphyrinogen III. Hydroxymethylbilane <=> Uroporphyrinogen III + H2O (R03165, EC 4.2.1.75). Catalysed by uroporphyrinogen III methyltransferase / synthase: IB211_01529.
Step 6: Uroporphyrinogen III <=> Precorrin 2. Reaction R03194 (IB211_01529), as in step 1 of reaction sequence 28.
Step 7: Precorrin 2 <=> Sirohydrochlorin. Reaction R03947 (IB211_01527), as in step 2 of reaction sequence 28.
Step 8: Sirohydrochlorin <=> Siroheme. Reaction R02864. No gene is listed for this step.

[Reaction sequence 37]
Step 1: Phosphoenolpyruvate + D-Erythrose 4-phosphate <=> 2-Dehydro-3-deoxy-D-arabino-heptonate 7-phosphate. Phosphoenolpyruvate + D-Erythrose 4-phosphate + H2O <=> 2-Dehydro-3-deoxy-D-arabino-heptonate 7-phosphate + Orthophosphate (R01826, EC 2.5.1.54). Catalysed by 3-deoxy-7-phosphoheptulonate synthase: IB211_02602, IB211_03072.
Step 2: 2-Dehydro-3-deoxy-D-arabino-heptonate 7-phosphate <=> 3-Dehydroquinate. 2-Dehydro-3-deoxy-D-arabino-heptonate 7-phosphate <=> 3-Dehydroquinate + Orthophosphate (R03083, EC 4.2.3.4). Catalysed by 3-dehydroquinate synthase: IB211_03073.
Step 3: 3-Dehydroquinate <=> 3-Dehydroshikimate. 3-Dehydroquinate <=> 3-Dehydroshikimate + H2O (R03084, EC 4.2.1.10). Catalysed by 3-dehydroquinate dehydratase II: IB211_03078.

Name of this pathway: Metabolic pathways - Intestinimonas butyriciproducens
KEGG pathway ibu01100
